Pathway: Terpenoid backbone biosynthesis - Bradyrhizobium sp. I71
KEGG pathway brai00900
Organism: Bradyrhizobium sp. I71 (Prokaryotes > Bacteria > Alphaproteobacteria > Bradyrhizobium)
Genes are placed on KEGG's reference pathway by orthology. The organism may not use every step.
Only part of this genome's gene assignments is listed here.
Class: Metabolism > Metabolism of terpenoids and polyketides

C5 isoprenoid biosynthesis, non-mevalonate pathway (module M00096, partly present):
(1) D-Glyceraldehyde 3-phosphate + Pyruvate <=> 1-Deoxy-D-xylulose 5-phosphate. Pyruvate + D-Glyceraldehyde 3-phosphate <=> 1-Deoxy-D-xylulose 5-phosphate + CO2 (R05636, EC 2.2.1.7). Catalysed by 1-deoxy-D-xylulose-5-phosphate synthase: dxs (FJV43_26485).
(2) 1-Deoxy-D-xylulose 5-phosphate => 2-C-Methyl-D-erythritol 4-phosphate. Reaction R05688.
(3) 2-C-Methyl-D-erythritol 4-phosphate => 4-(Cytidine 5'-diphospho)-2-C-methyl-D-erythritol. 2-C-Methyl-D-erythritol 4-phosphate + CTP <=> 4-(Cytidine 5'-diphospho)-2-C-methyl-D-erythritol + Diphosphate (R05633, EC 2.7.7.60). Catalysed by 2-C-methyl-D-erythritol 4-phosphate cytidylyltransferase / 2-C-methyl-D-erythritol 2,4-cyclodiphosphate synthase: FJV43_35400.
(4) 4-(Cytidine 5'-diphospho)-2-C-methyl-D-erythritol => 2-Phospho-4-(cytidine 5'-diphospho)-2-C-methyl-D-erythritol. 4-(Cytidine 5'-diphospho)-2-C-methyl-D-erythritol + ATP <=> 2-Phospho-4-(cytidine 5'-diphospho)-2-C-methyl-D-erythritol + ADP (R05634, EC 2.7.1.148). Catalysed by 4-diphosphocytidyl-2-C-methyl-D-erythritol kinase: FJV43_25820.
(5) 2-Phospho-4-(cytidine 5'-diphospho)-2-C-methyl-D-erythritol => 2-C-Methyl-D-erythritol 2,4-cyclodiphosphate. 2-Phospho-4-(cytidine 5'-diphospho)-2-C-methyl-D-erythritol <=> 2-C-Methyl-D-erythritol 2,4-cyclodiphosphate + CMP (R05637, EC 4.6.1.12). Catalysed by 2-C-methyl-D-erythritol 4-phosphate cytidylyltransferase / 2-C-methyl-D-erythritol 2,4-cyclodiphosphate synthase: FJV43_35400.
(6) 2-C-Methyl-D-erythritol 2,4-cyclodiphosphate => 1-Hydroxy-2-methyl-2-butenyl 4-diphosphate. 2-C-Methyl-D-erythritol 2,4-cyclodiphosphate + 2 Reduced ferredoxin <=> 1-Hydroxy-2-methyl-2-butenyl 4-diphosphate + H2O + 2 Oxidized ferredoxin (R08689, EC 1.17.7.1). Catalysed by (E)-4-hydroxy-3-methylbut-2-enyl-diphosphate synthase: ispG (FJV43_15365). Alternatively: 1-Hydroxy-2-methyl-2-butenyl 4-diphosphate + H2O + Oxidized flavodoxin <=> 2-C-Methyl-D-erythritol 2,4-cyclodiphosphate + Reduced flavodoxin (R10859, EC 1.17.7.3). Catalysed by (E)-4-hydroxy-3-methylbut-2-enyl-diphosphate synthase: ispG.
(7) 1-Hydroxy-2-methyl-2-butenyl 4-diphosphate => Isopentenyl diphosphate. 1-Hydroxy-2-methyl-2-butenyl 4-diphosphate + 2 Reduced ferredoxin + 2 H+ <=> Isopentenyl diphosphate + 2 Oxidized ferredoxin + H2O (R05884, EC 1.17.7.4). Catalysed by 4-hydroxy-3-methylbut-2-en-1-yl diphosphate reductase: ispH (FJV43_13320), ispH (FJV43_28405).
(8) Isopentenyl diphosphate <=> Dimethylallyl diphosphate. Reaction R01123.

C10-C20 isoprenoid biosynthesis, bacteria (module M00364, partly present):
(1) Dimethylallyl diphosphate + Isopentenyl diphosphate => Geranyl diphosphate. Dimethylallyl diphosphate + Isopentenyl diphosphate <=> Diphosphate + Geranyl diphosphate (R01658, EC 2.5.1.1). Catalysed by farnesyl diphosphate synthase: FJV43_15320.
(2) Geranyl diphosphate + Isopentenyl diphosphate => trans,trans-Farnesyl diphosphate. Geranyl diphosphate + Isopentenyl diphosphate <=> Diphosphate + trans,trans-Farnesyl diphosphate (R02003, EC 2.5.1.10). Catalysed by farnesyl diphosphate synthase: FJV43_15320.
(3) trans,trans-Farnesyl diphosphate + Isopentenyl diphosphate => Geranylgeranyl diphosphate. Reaction R02061.

Further reactions:
- 1-Hydroxy-2-methyl-2-butenyl 4-diphosphate => Dimethylallyl diphosphate. Dimethylallyl diphosphate + 2 Oxidized ferredoxin + H2O <=> 1-Hydroxy-2-methyl-2-butenyl 4-diphosphate + 2 Reduced ferredoxin + 2 H+ (R08210, EC 1.17.7.4). Catalysed by 4-hydroxy-3-methylbut-2-en-1-yl diphosphate reductase: ispH.
